SRR9275396.asm1 (Gibbons-Lab/2021_microbiome_course_data): Terpenoid backbone biosynthesis
Organism: an organism or community that the file does not name
4 reactions and 3 genes.
The model file names no subsystems; reactions are grouped by the subsystem or pathway that their identifiers have in BiGG, VMH, KEGG or MetaCyc, so a group may be only a fragment of its pathway.

1. Geranylgeranyltranstransferase, EC 2.5.1.81
   Geranylgeranyl diphosphate + Isopentenyl diphosphate → All trans Pentaprenyl diphosphate + Diphosphate  (cytosol)
   Genes: k141_125_65 or k141_31_30

2. Trans pentaprenyltranstransferase, EC 2.5.1.-
   Isopentenyl diphosphate + All trans Pentaprenyl diphosphate → All trans Hexaprenyl diphosphate + Diphosphate  (cytosol)
   Genes: k141_31_30

3. MECDPDH4E
   2-C-methyl-D-erythritol 2,4-cyclodiphosphate + Reduced ferredoxin + H+ ⇌ Oxidized ferredoxin + 1-hydroxy-2-methyl-2-(E)-butenyl 4-diphosphate + H2O  (cytosol)
   Genes: k141_71_16

4. 2C-methyl-D-erythritol 2,4 cyclodiphosphate dehydratase
   2-C-methyl-D-erythritol 2,4-cyclodiphosphate + Nicotinamide adenine dinucleotide phosphate - reduced → 1-hydroxy-2-methyl-2-(E)-butenyl 4-diphosphate + H2O + Nicotinamide adenine dinucleotide phosphate  (cytosol)
   Genes: k141_71_16